GCF_000154205.1_ASM15420v1_genomic (zimmmermann-kogadeeva-group/GEMsembler): sucrose degradation II (sucrose synthase)
Organism: an organism or community that the file does not name
12 reactions and 2 genes.

- ATP + D-Fructose -> H+ + ADP + D-fructose-6-phosphate in the cytosol. ATP:D-fructose 6-phosphotransferase (EC 2.7.1.4), no gene assigned. KEGG R00760; MetaNetX MNXR106668.
- D-glucose-6-phosphate <-> D-fructose-6-phosphate in the cytosol. D-glucose-6-phosphate aldose-ketose-isomerase (EC 5.3.1.9), encoded by NZ_DS362242.1_164379_165710. KEGG R00771; MetaNetX MNXR106678.
- beta-D-Glucose 6-phosphate <-> D-fructose-6-phosphate in the cytosol. beta-D-Glucose 6-phosphate ketol-isomerase (EC 5.3.1.9), encoded by NZ_DS362242.1_164379_165710.
- Glucose-1-phosphate <-> D-glucose-6-phosphate in the cytosol. alpha-D-Glucose 1-phosphate 1,6-phosphomutase (EC 5.4.2.2, 2.7.5.1), encoded by NZ_DS362249.1_53945_52332. KEGG R08639; MetaNetX MNXR102548.
- D-glucose-6-phosphate <-> beta-D-Glucose 6-phosphate in the cytosol. alpha-D-Glucose 6-phosphate ketol-isomerase (EC 5.3.1.9), encoded by NZ_DS362242.1_164379_165710.
- Glucose-1-phosphate <-> beta-D-Glucose 6-phosphate in the cytosol. alpha-D-glucose 1,6-phosphomutase (EC 5.4.2.2, 2.7.5.1), encoded by NZ_DS362249.1_53945_52332.
- Ribose 1-phosphate <-> ribose-5-phosphate in the cytosol. D-Ribose 1,5-phosphomutase (EC 5.4.2.2, 2.7.5.1), encoded by NZ_DS362249.1_53945_52332. MetaNetX MNXR106810.
- alpha-D-Hexose 1-phosphate <-> alpha-D-Hexose 6-phosphate in the cytosol. alpha-D-Hexose 1-phosphate 1,6-phosphomutase (EC 5.4.2.2, 2.7.5.1), encoded by NZ_DS362249.1_53945_52332. KEGG R03319; MetaNetX MNXR108091.
- ATP + D-Fructose -> H+ + ADP + 6-O-phosphonato-beta-D-fructofuranose in the cytosol. ATP:D-fructose 6-phosphotransferase (EC 2.7.1.4), no gene assigned.
- 6-O-phosphonato-alpha-D-glucopyranose <-> 6-O-phosphonato-beta-D-fructofuranose in the cytosol. alpha-D-Glucose 6-phosphate ketol-isomerase (EC 5.3.1.9), encoded by NZ_DS362242.1_164379_165710.
- Ribose 1-phosphate <-> alpha-D-Ribose 5-phosphate in the cytosol. D-Ribose 1,5-phosphomutase (EC 5.4.2.2, 2.7.5.1), encoded by NZ_DS362249.1_53945_52332.
- ATP + FRUCTOSE -> H+ + ADP + 6-O-phosphonato-beta-D-fructofuranose in the cytosol. ATP:D-fructose 6-phosphotransferase (EC 2.7.1.4), no gene assigned.

Genes: NZ_DS362242.1_164379_165710, NZ_DS362249.1_53945_52332